cell-surface glycoconjugate-linked phosphocholine biosynthesis in an organism or community that the file does not name
Subsystem of C_beijerinckii_13821 (DriesClose/Validation-PaRMMoSaHN), a genome-scale metabolic model of an organism or community that the file does not name. It holds 3 reactions and 2 genes.

reaction | equation | compartment | EC | gene rule | PMID
ATP:choline phosphotransferase | ATP + Choline => H+ + ADP + Phosphocholine | cytosol | 2.7.1.32 | EGBHEG_07590 | -
CTP:choline-phosphate cytidylyltransferase | CTP + Phosphocholine <=> PPi + CDPcholine | cytosol | 2.7.7.15 | EGBHEG_07595 | -
CTP:choline-phosphate cytidylyltransferase | CTP + 2-Trimethylaminoethylphosphonate <=> PPi + CMP-2-trimethylaminoethylphosphonate | cytosol | 2.7.7.15 | EGBHEG_07595 | -

Genes: EGBHEG_07590, EGBHEG_07595